Cardiolipin Biosynthesis CL(18:0/18:0/22:5(7Z,10Z,13Z,16Z,19Z)/22:5(4Z,7Z,10Z,13Z,16Z)) (SMP0093556, PW094577)

Organism: Rattus norvegicus
Category: Metabolic

Description:
Cardiolipin (CL) is an important component of the inner mitochondrial membrane where it constitutes about 20% of the total lipid composition. It is essential for the optimal function of numerous enzymes that are involved in mitochondrial energy metabolism (Wikipedia). Cardiolipin biosynthesis occurs mainly in the mitochondria, but there also exists an alternative synthesis route for CDP-diacylglycerol that takes place in the endoplasmic reticulum. This second route may supplement this pathway. All membrane-localized enzymes are coloured dark green in the image. First, dihydroxyacetone phosphate (or glycerone phosphate) from glycolysis is used by the cytosolic enzyme glycerol-3-phosphate dehydrogenase [NAD(+)] to synthesize sn-glycerol 3-phosphate. Second, the mitochondrial outer membrane enzyme glycerol-3-phosphate acyltransferase esterifies an acyl-group to the sn-1 position of sn-glycerol 3-phosphate to form 1-acyl-sn-glycerol 3-phosphate (lysophosphatidic acid or LPA). Third, the enzyme 1-acyl-sn-glycerol-3-phosphate acyltransferase converts LPA into phosphatidic acid (PA or 1,2-diacyl-sn-glycerol 3-phosphate) by esterifying an acyl-group to the sn-2 position of the glycerol backbone. PA is then transferred to the inner mitochondrial membrane to continue cardiolipin synthesis. Fourth, magnesium-dependent phosphatidate cytidylyltransferase catalyzes the conversion of PA into CDP-diacylglycerol. Fifth, CDP-diacylglycerol--glycerol-3-phosphate 3-phosphatidyltransferase synthesizes phosphatidylglycerophosphate (PGP). Sixth, phosphatidylglycerophosphatase and protein-tyrosine phosphatase dephosphorylates PGP to form phosphatidylglycerol (PG). Last, cardiolipin synthase catalyzes the synthesis of cardiolipin by transferring a phosphatidyl group from a second CDP-diacylglycerol to PG. It requires a divalent metal cation cofactor.

Reactions:
1. NADH + Dihydroxyacetone phosphate + Hydrogen Ion => NAD + Glycerol 3-phosphate; catalysed by Glycerol-3-phosphate dehydrogenase [NAD(+)], cytoplasmic (Gpd1l)
2. Stearoyl-CoA + Glycerol 3-phosphate => Coenzyme A + LPA(18:0/0:0); catalysed by Glycerol-3-phosphate acyltransferase 2, mitochondrial (Gpat2)
3. Stearoyl-CoA + LPA(18:0/0:0) => Coenzyme A + PA(18:0/18:0); catalysed by 1-acylglycerol-3-phosphate O-acyltransferase 1
4. Transport: PA(18:0/18:0) [Mitochondrial Outer Membrane] => PA(18:0/18:0) [Mitochondrial Inner Membrane]
5. Cytidine triphosphate + PA(18:0/18:0) => Pyrophosphate + CDP-DG(18:0/18:0); catalysed by Phosphatidate cytidylyltransferase (Cds2); EC 2.7.7.41
6. CDP-DG(18:0/18:0) + Glycerol 3-phosphate => Cytidine monophosphate + PGP(18:0/18:0); catalysed by CDP-diacylglycerol--glycerol-3-phosphate 3-phosphatidyltransferase (Pgs1); EC 2.7.8.5
7. Water + PGP(18:0/18:0) => PG(18:0/18:0) + Phosphate; catalysed by Phosphatidylglycerophosphatase and protein-tyrosine phosphatase 1 (Ptpmt1)
8. PG(18:0/18:0) + CDP-DG(22:5(7Z,10Z,13Z,16Z,19Z)/22:5(4Z,7Z,10Z,13Z,16Z)) => Cytidine monophosphate + CL(18:0/18:0/22:5(7Z,10Z,13Z,16Z,19Z)/22:5(4Z,7Z,10Z,13Z,16Z)); catalysed by Cardiolipin synthase (CMP-forming) (Crls1)

Linked pathways:
Glycolysis via Dihydroxyacetone phosphate

Proteins:
Phosphatidate cytidylyltransferase (Cds2, G3V8W2); Phosphatidylglycerophosphatase and protein-tyrosine phosphatase 1 (Ptpmt1, G3V7B6); CDP-diacylglycerol--glycerol-3-phosphate 3-phosphatidyltransferase (Pgs1, D4A5W8); Cardiolipin synthase (CMP-forming) (Crls1, Q5U2V5); Glycerol-3-phosphate dehydrogenase [NAD(+)] (Gpd1l, D3ZAP9); Glycerol-3-phosphate acyltransferase 2, mitochondrial (Gpat2, D3ZI76); 1-acylglycerol-3-phosphate O-acyltransferase 1

Metabolites:
CDP-DG(18:0/18:0); CDP-DG(22:5(7Z,10Z,13Z,16Z,19Z)/22:5(4Z,7Z,10Z,13Z,16Z)); CL(18:0/18:0/22:5(7Z,10Z,13Z,16Z,19Z)/22:5(4Z,7Z,10Z,13Z,16Z)); Coenzyme A; Cytidine monophosphate; Cytidine triphosphate; Dihydroxyacetone phosphate; Glycerol 3-phosphate; Hydrogen Ion; LPA(18:0/0:0); NAD; NADH; PA(18:0/18:0); PG(18:0/18:0); PGP(18:0/18:0); Phosphate; Pyrophosphate; Stearoyl-CoA; Water